Pathway: Butanoate metabolism - Vibrio vulnificus YJ016
KEGG pathway vvy00650
Organism: Vibrio vulnificus YJ016 (Prokaryotes > Bacteria > other Gammaproteobacteria > Vibrio)
Derived from the reference map by orthology, which does not show that the pathway is active here.
Class: Metabolism > Carbohydrate metabolism

Reactions
* Acetyl-CoA <=> Acetoacetyl-CoA. 2 Acetyl-CoA <=> CoA + Acetoacetyl-CoA (R00238, EC 2.3.1.9). Catalysed by acetyl-CoA C-acetyltransferase: VVA1210, VVA1043.
* (S)-3-Hydroxy-3-methylglutaryl-CoA => Acetoacetate + Acetyl-CoA. (S)-3-Hydroxy-3-methylglutaryl-CoA <=> Acetyl-CoA + Acetoacetate (R01360, EC 4.1.3.4). Catalysed by hydroxymethylglutaryl-CoA lyase: VVA1049.
* Succinate semialdehyde => Succinate. Succinate semialdehyde + NAD+ + H2O <=> Succinate + NADH + H+ (R00713, EC 1.2.1.16). Catalysed by succinate-semialdehyde dehydrogenase / glutarate-semialdehyde dehydrogenase: VV1589, VVA0093.
* Succinate semialdehyde => Succinate. Succinate semialdehyde + NADP+ + H2O <=> Succinate + NADPH + H+ (R00714, EC 1.2.1.16, 1.2.1.79). Catalysed by succinate-semialdehyde dehydrogenase / glutarate-semialdehyde dehydrogenase: VV1589, VVA0093.
* Acetoacetate => Acetoacetyl-CoA. ATP + Acetoacetate + CoA <=> AMP + Diphosphate + Acetoacetyl-CoA (R01357, EC 6.2.1.16). Catalysed by acetoacetyl-CoA synthetase: VVA1006.
* Succinate <=> Fumarate. Quinone + Succinate <=> Hydroquinone + Fumarate (R02164, EC 1.3.5.1). Catalysed by succinate dehydrogenase flavoprotein subunit: VV1030; succinate dehydrogenase iron-sulfur subunit: VV1031; succinate dehydrogenase cytochrome b subunit: VV1028; succinate dehydrogenase membrane anchor subunit: VV1029; succinate dehydrogenase flavoprotein subunit: VV3097; succinate dehydrogenase iron-sulfur subunit: VV3098; succinate dehydrogenase subunit C: VV3099; succinate dehydrogenase subunit D: VV3100.
* Pyruvate => Acetyl-CoA. Acetyl-CoA + Formate <=> CoA + Pyruvate (R00212, EC 2.3.1.54). Catalysed by formate C-acetyltransferase: VV2342.
* Pyruvate => (S)-2-Acetolactate. (S)-2-Acetolactate + CO2 <=> 2 Pyruvate (R00226, EC 2.2.1.6). Catalysed by acetolactate synthase I/II/III large subunit: VV3240, VV0495; acetolactate synthase I/III small subunit: VV0496; acetolactate synthase II small subunit: VV3241.
* Butanal => Butanoyl-CoA. Butanal + CoA + NAD+ <=> Butanoyl-CoA + NADH + H+ (R01172, EC 1.2.1.10). Catalysed by acetaldehyde dehydrogenase / alcohol dehydrogenase: VV1175.
* Crotonoyl-CoA => Butanoyl-CoA. Butanoyl-CoA + NAD+ <=> Crotonoyl-CoA + NADH + H+ (R01171, EC 1.3.1.44). Catalysed by enoyl-[acyl-carrier protein] reductase / trans-2-enoyl-CoA reductase (NAD+): VV1437, VVA0771.
* Crotonoyl-CoA <=> (S)-3-Hydroxybutanoyl-CoA. (S)-3-Hydroxybutanoyl-CoA <=> Crotonoyl-CoA + H2O (R03026, EC 4.2.1.17). Catalysed by 3-hydroxyacyl-CoA dehydrogenase / enoyl-CoA hydratase / 3-hydroxybutyryl-CoA epimerase: VV2440; 3-hydroxyacyl-CoA dehydrogenase / enoyl-CoA hydratase / 3-hydroxybutyryl-CoA epimerase / enoyl-CoA isomerase: VV0029.
* (S)-3-Hydroxybutanoyl-CoA <=> Acetoacetyl-CoA. (S)-3-Hydroxybutanoyl-CoA + NAD+ <=> Acetoacetyl-CoA + NADH + H+ (R01975, EC 1.1.1.35). Catalysed by 3-hydroxyacyl-CoA dehydrogenase / enoyl-CoA hydratase / 3-hydroxybutyryl-CoA epimerase: VV2440; 3-hydroxyacyl-CoA dehydrogenase / enoyl-CoA hydratase / 3-hydroxybutyryl-CoA epimerase / enoyl-CoA isomerase: VV0029.
* (S)-3-Hydroxybutanoyl-CoA <=> (R)-3-Hydroxybutanoyl-CoA (R03276, EC 5.1.2.3). Catalysed by 3-hydroxyacyl-CoA dehydrogenase / enoyl-CoA hydratase / 3-hydroxybutyryl-CoA epimerase: VV2440; 3-hydroxyacyl-CoA dehydrogenase / enoyl-CoA hydratase / 3-hydroxybutyryl-CoA epimerase / enoyl-CoA isomerase: VV0029.
* (R)-3-Hydroxybutanoyl-CoA <=> Acetoacetyl-CoA. (R)-3-Hydroxybutanoyl-CoA + NADP+ <=> Acetoacetyl-CoA + NADPH + H+ (R01977, EC 1.1.1.36). Catalysed by acetoacetyl-CoA reductase: VVA1211.
* (R)-3-Hydroxybutanoyl-CoA <=> Poly-beta-hydroxybutyrate. n (R)-3-Hydroxybutanoyl-CoA <=> Poly-beta-hydroxybutyrate + n CoA (R04254, EC 2.3.1.304). Catalysed by poly[(R)-3-hydroxyalkanoate] polymerase subunit PhaC: VVA1208.
* Glutaconyl-1-CoA => Crotonoyl-CoA. Glutaconyl-1-CoA <=> Crotonoyl-CoA + CO2 (R03028, EC 1.3.8.6, 7.2.4.5). Catalysed by carboxybiotin decarboxylase: VV2798.
